Pathway: Biosynthesis of various plant secondary metabolites - Paenibacillus sp. Y412MC10
KEGG pathway gym00999
Organism: Paenibacillus sp. Y412MC10 (Prokaryotes > Bacteria > Bacilli > Paenibacillus)
Derived from the reference map by orthology, which does not show that the pathway is active here.
Class: Metabolism > Biosynthesis of other secondary metabolites

## Reactions
- L-Methionine => S-Adenosyl-L-methionine. Orthophosphate + Diphosphate + S-Adenosyl-L-methionine <=> ATP + L-Methionine + H2O (R00177, EC 2.5.1.6). Catalysed by S-adenosylmethionine synthetase: GYMC10_5884.
- cis-beta-D-Glucosyl-2-hydroxycinnamate => cis-2-Hydroxycinnamate. cis-beta-D-Glucosyl-2-hydroxycinnamate + H2O <=> cis-2-Hydroxycinnamate + D-Glucose (R04998, EC 3.2.1.21). Catalysed by beta-glucosidase: GYMC10_0313, GYMC10_0390, GYMC10_0484, GYMC10_1872, GYMC10_2809, GYMC10_3155, GYMC10_5947.
- 3-Dehydroshikimate => 3,5-Dehydroshikimate. 3-Dehydroshikimate + NADP+ <=> 3,5-Dehydroshikimate + NADPH + H+ (R12885, EC 1.1.1.25). Catalysed by shikimate dehydrogenase: GYMC10_1710.
